One subsystem of MGYG000311145.gff (ParkinsonLab/ChickenGIT_modeling), a genome-scale metabolic model of an organism or community that the file does not name: 4 reactions and 2 genes.

1. Ethanol:NADP+ oxidoreductase, EC 1.1.1.2
   NADP + Ethanol <-> H+ + NADPH + Acetaldehyde  (cytosol)
   Genes: MGYG000311145_19_11527_12654

2. Glycerol:NADP+ oxidoreductase, EC 1.1.1.2
   NADP + Glycerol <-> H+ + NADPH + D-Glyceraldehyde  (cytosol)
   Genes: MGYG000311145_19_11527_12654 or MGYG000311145_28_4195_4857

3. indole-3-ethanol:NADP+ oxidoreductase, EC 1.1.1.2
   NADP + Tryptophol <-> H+ + NADPH + Indoleacetaldehyde  (cytosol)
   Genes: MGYG000311145_19_11527_12654

4. 6-Hydroxyhexanoate:NADP+ oxidoreductase, EC 1.1.1.2
   NADP + 6-Hydroxyhexanoate <-> H+ + NADPH + 6-Oxohexanoate  (cytosol)
   Genes: MGYG000311145_19_11527_12654

Subsystem: ethylene glycol biosynthesis (engineered)